Model Exported from COBRA Toolbox (emilpaulitz/PCM): Oxidative phosphate pentose cycle
Organism: an organism or community that the file does not name
8 reactions and 13 genes.

1. alpha-D-Glucose 6-phosphate ketol-isomerase, EC 5.3.1.9, 5.1.3.15
   alpha-D-Glucose 6-phosphate <-> 2 H+, proton + beta-D-glucose 6-phosphate  (chloroplast)
   Genes: LOC116262580

2. D-xylulose-5-phosphate:thiamin diphosphate glycolaldehydetransferase;, EC 2.2.1.1
   ThPP, Thiamine pyrophosphate + 2 H+, proton + Xylulose 5-phosphate <-> Glyceraldehyde 3-phosphate + alpha,beta-Dihydroxyethyl-TPP  (chloroplast)
   Genes: LOC116262434 or LOC116265413 or lcl_NC_045147.1_prot_XP_031497659.1_1702

3. sedoheptulose-7-phosphate:D-glyceraldehyde-3-phosphate glyceronetransferase, EC 2.2.1.2
   2 H+, proton + Glyceraldehyde 3-phosphate + Sedoheptulose 7-phosphate <-> D-Fructose 6-phosphate + Erythrose 4-phosphate  (chloroplast)
   Genes: LOC116249248 or LOC116258035 or lcl_NC_045144.1_prot_XP_031490953.1_1191

4. alpha-D-Glucose 6-phosphate ketol-isomerase, EC 5.3.1.9
   alpha-D-Glucose 6-phosphate <-> D-Fructose 6-phosphate  (chloroplast)
   Genes: LOC116262580

5. D-sedoheptulose-7-phosphate:thiamin diphosphate glycolaldehydetransferase, EC 2.2.1.1
   ThPP, Thiamine pyrophosphate + 2 H+, proton + Sedoheptulose 7-phosphate <-> D-Ribose 5-phosphate + alpha,beta-Dihydroxyethyl-TPP  (chloroplast)
   Genes: LOC116262434 or LOC116265413 or lcl_NC_045147.1_prot_XP_031497659.1_1702

6. D-ribose-5-phosphate aldose-ketose-isomerase, EC 5.3.1.6
   D-Ribose 5-phosphate <-> Ribulose 5-phosphate  (chloroplast)
   Genes: LOC116247167

7. D-Ribulose-5-phosphate 3-epimerase, EC 5.1.3.1
   Ribulose 5-phosphate <-> Xylulose 5-phosphate  (chloroplast)
   Genes: LOC116255712 or lcl_NC_045138.2_prot_XP_031487509.1_4914

8. beta-D-glucose-6-phosphate:NADP+ 1-oxoreductase, EC 1.1.1.49
   NADP+ + beta-D-glucose 6-phosphate -> NADPH + H+, proton + Glucono-delta-lactone-6-phosphate  (chloroplast)
   Genes: LOC116247736 or LOC116262507 or lcl_NC_045139.1_prot_XP_031475887.1_2545

Genes: LOC116247167, LOC116255712, lcl_NC_045138.2_prot_XP_031487509.1_4914, LOC116247736, LOC116262507, lcl_NC_045139.1_prot_XP_031475887.1_2545, LOC116262580, LOC116262434, LOC116265413, lcl_NC_045147.1_prot_XP_031497659.1_1702, LOC116249248, LOC116258035, lcl_NC_045144.1_prot_XP_031490953.1_1191